One subsystem of PlantCoreMetabolism v2.0.0 (sshameer/Sorghum), a genome-scale metabolic model of an organism or community that the file does not name: 12 reactions.

1. HOMOCYSMETB12-RXN:5-methyltetrahydrofolate--homocysteine S-methyltransferase, EC 2.1.1.13
   5-METHYL-THF + HOMO-CYS → L-Methionine + Tetrahydrofolate  (plastid)

2. FORMATETHFLIG-RXN:Formate--tetrahydrofolate ligase, EC 6.3.4.3
   0.1 aATP [plastid] + Tetrahydrofolate [plastid] + 0.9 ATP [plastid] + Formate [plastid] + 0.4 H+ [plastid] → 10-FORMYL-THF [plastid] + 0.2 aADP [plastid] + 0.7 Pi [cytoplasm] + 0.3 aPi [cytoplasm] + 0.8 ADP [plastid]

3. GLYOHMETRANS-RXN:NIL, EC 2.1.2.1
   Tetrahydrofolate + L-Serine ⇌ Glycine + H2O + METHYLENE-THF  (plastid)

4. HOMOCYSMETB12-RXN:5-methyltetrahydrofolate--homocysteine S-methyltransferase, EC 2.1.1.13
   5-METHYL-THF + HOMO-CYS → Tetrahydrofolate + L-Methionine  (cytoplasm)

5. GLYOHMETRANS-RXN:NIL, EC 2.1.2.1
   L-Serine + Tetrahydrofolate ⇌ Glycine + H2O + METHYLENE-THF  (cytoplasm)

6. 1.5.1.20-RXN:Methylenetetrahydrofolate reductase (NADPH)
   NADH + H+ + METHYLENE-THF → 5-METHYL-THF + NAD  (cytoplasm)

7. METHYLENETHFDEHYDROG-NADP-RXN:Methylenetetrahydrofolate dehydrogenase (NADP+), EC 1.5.1.5
   NADP + METHYLENE-THF → 5-10-METHENYL-THF + NADPH  (cytoplasm)

8. METHENYLTHFCYCLOHYDRO-RXN:Methenyltetrahydrofolate cyclohydrolase, EC 3.5.4.9
   5-10-METHENYL-THF + H2O → 10-FORMYL-THF + H+  (cytoplasm)

9. DIHYDROFOLATEREDUCT-RXN:Dihydrofolate reductase, EC 1.5.1.3
   H+ + Dihydrofolate + NADPH → Tetrahydrofolate + NADP  (mitochondrion)

10. GLYOHMETRANS-RXN:NIL, EC 2.1.2.1
   L-Serine + Tetrahydrofolate ⇌ H2O + METHYLENE-THF + Glycine  (mitochondrion)

11. GCVMULTI-RXN:NIL
   Glycine + NAD + Tetrahydrofolate → CARBON-DIOXIDE + METHYLENE-THF + NADH + NH3  (mitochondrion)

12. THYMIDYLATESYN-RXN:Thymidylate synthase, EC 2.1.1.45
   METHYLENE-THF + dUMP → dTMP + Dihydrofolate  (mitochondrion)

Subsystem: formylTHFbiosynthesisII